output_orthofinder_from_IAI1 (PaulineGHG/aucomana): bisabolene biosynthesis (engineered)
Organism: an organism or community that the file does not name
3 reactions and 2 genes.

- isopentenyl diphosphate <=> prenyl diphosphate in the cytosol. isopentenyl diphosphate isomerase, encoded by EcHS_A3048.
- prenyl diphosphate + isopentenyl diphosphate => geranyl diphosphate + diphosphate in the cytosol. geranyltranstransferase, encoded by EcHS_A0492.
- geranyl diphosphate + isopentenyl diphosphate => (2E,6E)-farnesyl diphosphate + diphosphate in the cytosol. geranyltranstransferase, encoded by EcHS_A0492.

Genes: EcHS_A0492, EcHS_A3048